One subsystem of KBase model GCF_000017145.1, a genome-scale metabolic model of Sinorhizobium medicae WSM419: 31 reactions and 52 genes.
The model file names no subsystems; reactions are grouped by the subsystem or pathway that their identifiers have in BiGG, VMH, KEGG or MetaCyc, so a group may be only a fragment of its pathway.

1. ATP:L-aspartate 4-phosphotransferase, EC 2.7.2.4
   ATP + L-Aspartate ⇌ ADP + 4-Phospho-L-aspartate  (cytosol)
   Genes: Smed_2504

2. L-Aspartate-4-semialdehyde:NADP+ oxidoreductase (phosphorylating), EC 1.2.1.11
   NADPH + H+ + 4-Phospho-L-aspartate → NADP + Phosphate + L-Aspartate4-semialdehyde  (cytosol)
   Genes: Smed_3182

3. L-Homoserine:NAD+ oxidoreductase, EC 1.1.1.3
   NAD + L-Homoserine ⇌ NADH + H+ + L-Aspartate4-semialdehyde  (cytosol)
   Genes: Smed_1453

4. L-Homoserine:NADP+ oxidoreductase, EC 1.1.1.3
   NADP + L-Homoserine ⇌ NADPH + H+ + L-Aspartate4-semialdehyde  (cytosol)
   Genes: Smed_1453

5. ATP:(R)-glycerate 3-phosphotransferase, EC 2.7.1.31
   ATP + Glycerate ⇌ ADP + H+ + 3-Phosphoglycerate  (cytosol)
   Genes: Smed_3163 and Smed_5562 and Smed_4311

6. 3-Phospho-D-glycerate:NAD+ 2-oxidoreductase, EC 1.1.1.95
   NAD + 3-Phosphoglycerate ⇌ NADH + H+ + 3-Phosphonooxypyruvate  (cytosol)
   Genes: Smed_2618 and Smed_5604 and Smed_5864 and Smed_2158 and Smed_3362 and Smed_2763 and Smed_3581 and Smed_4248 and Smed_5903 and Smed_2466 and Smed_4024

7. 3-Phosphoserine:2-oxoglutarate aminotransferase, EC 2.6.1.52
   2-Oxoglutarate + phosphoserine ⇌ L-Glutamate + 3-Phosphonooxypyruvate  (cytosol)
   Genes: Smed_2619

8. Sarcosine:oxygen oxidoreductase (demethylating), EC 1.5.3.1
   H2O + O2 + Sarcosine → H2O2 + Glycine + Formaldehyde  (cytosol)
   Genes: Smed_3287 and Smed_3289 and Smed_5112 and Smed_2750 and Smed_2752

9. 5,10-Methylenetetrahydrofolate:glycine hydroxymethyltransferase, EC 2.1.2.1
   H2O + Glycine + 5-10-Methylenetetrahydrofolate ⇌ L-Serine + Tetrahydrofolate  (cytosol)
   Genes: Smed_0816 and Smed_2096

10. L-serine ammonia-lyase, EC 4.2.1.13, 4.3.1.17, 4.3.1.19
   L-Serine → NH3 + Pyruvate  (cytosol)
   Genes: Smed_1037

11. L-Serine:pyruvate aminotransferase, EC 2.6.1.51
   Pyruvate + L-Serine ⇌ L-Alanine + Hydroxypyruvate  (cytosol)
   Genes: Smed_5312

12. D-Glycerate:NADP+ 2-oxidoreductase, EC 1.1.1.79, 1.1.1.81
   NADP + Glycerate ⇌ NADPH + H+ + Hydroxypyruvate  (cytosol)
   Genes: Smed_3380 and Smed_2390

13. D-Glycerate:NAD+ 2-oxidoreductase, EC 1.1.1.26, 1.1.1.29, 1.1.1.81
   NAD + Glycerate ⇌ NADH + H+ + Hydroxypyruvate  (cytosol)
   Genes: Smed_3380 and Smed_2390

14. L-serine hydro-lyase [adding 1-C-(indol-3-yl)glycerol 3-phosphate; L-tryptophan and glyceraldehyde-3-phosphate-forming], EC 4.2.1.20
   L-Serine + Indoleglycerol phosphate → H2O + L-Tryptophan + Glyceraldehyde3-phosphate  (cytosol)
   Genes: Smed_3237 and Smed_3238

15. S-aminomethyldihydrolipoylprotein:(6S)-tetrahydrofolate aminomethyltransferase (ammonia-forming), EC 2.1.2.10
   Tetrahydrofolate + S-Aminomethyldihydrolipoylprotein → NH3 + 5-10-Methylenetetrahydrofolate + Dihydrolipolprotein  (cytosol)
   Genes: Smed_1184 and Smed_1183

16. dihydrolipoylprotein:NAD+ oxidoreductase, EC 1.8.1.4
   NAD + Dihydrolipolprotein ⇌ NADH + H+ + Lipoylprotein  (cytosol)
   Genes: (Smed_1183 and Smed_1182) or Smed_1183

17. glycine:lipoylprotein oxidoreductase (decarboxylating and acceptor-aminomethylating), EC 1.4.4.2
   Glycine + H+ + Lipoylprotein → CO2 + S-Aminomethyldihydrolipoylprotein  (cytosol)
   Genes: Smed_1182

18. glycine:oxygen oxidoreductase (deaminating), EC 1.4.3.19, 1.4.3.2, 1.4.3.3
   H2O + O2 + Glycine → NH3 + H2O2 + Glyoxalate  (cytosol)
   Genes: Smed_4173

19. Succinyl-CoA:glycine C-succinyl-transferase(decarboxylating), EC 2.3.1.37
   Glycine + H+ + Succinyl-CoA → CoA + CO2 + 5-Aminolevulinate  (cytosol)
   Genes: Smed_2880

20. L-threonine acetaldehyde-lyase (glycine-forming), EC 4.1.2.5
   L-Threonine ⇌ Glycine + Acetaldehyde  (cytosol)
   Genes: Smed_2712

21. Acetyl-CoA:glycine C-acetyltransferase, EC 2.3.1.29
   Acetyl-CoA + Glycine ⇌ CoA + L-2-Amino-acetoacetate  (cytosol)
   Genes: Smed_2225

22. L-Threonine:NAD+ oxidoreductase, EC 1.1.1.103
   NAD + L-Threonine ⇌ NADH + H+ + L-2-Amino-acetoacetate  (cytosol)
   Genes: Smed_2224

23. ATP:L-homoserine O-phosphotransferase, EC 2.7.1.39
   ATP + L-Homoserine ⇌ ADP + H+ + O-Phospho-L-homoserine  (cytosol)
   Genes: Smed_0528

24. O-phospho-L-homoserine phosphate-lyase (adding water;L-threonine-forming), EC 4.2.3.1, 4.2.99.2
   H2O + O-Phospho-L-homoserine → Phosphate + L-Threonine  (cytosol)
   Genes: Smed_0536

25. L-threonine ammonia-lyase (2-oxobutanoate-forming), EC 4.3.1.19
   L-Threonine → NH3 + 2-Oxobutyrate  (cytosol)
   Genes: Smed_3695 or Smed_1373

26. O-phospho-L-serine phosphohydrolase, EC 3.1.3.3
   H2O + phosphoserine → Phosphate + L-Serine  (cytosol)
   Genes: Smed_2012

27. D-serine ammonia-lyase, EC 4.3.1.18
   D-Serine → NH3 + Pyruvate  (cytosol)
   Genes: Smed_2092

28. choline dehydrogenase, EC 1.1.1.1
   NAD + Choline ⇌ NADH + H+ + Betaine aldehyde  (cytosol)
   Genes: Smed_2450 and Smed_4865 and Smed_0371 and Smed_0562 and Smed_3164

29. p-cumic alcohol:NAD+ oxidoreductase, EC 1.2.1.8
   H2O + NAD + Betaine aldehyde → NADH + 2 H+ + BET  (cytosol)
   Genes: Smed_0563

30. Trimethylaminoacetate:L-homosysteine S-methyltransferase, EC 2.1.1.5
   Homocysteine + BET → L-Methionine + Dimethylglycine  (cytosol)
   Genes: Smed_1771

31. p-Cumic alcohol:NADP+ oxidoreductase, EC 1.2.1.8
   H2O + NADP + Betaine aldehyde → NADPH + 2 H+ + BET  (cytosol)
   Genes: Smed_0563

Genes: Smed_0563, Smed_1037, Smed_1183, Smed_1182, Smed_2504, Smed_3163, Smed_5562, Smed_4311, Smed_0816, Smed_2096, Smed_4173, Smed_3287, Smed_3289, Smed_5112, Smed_2750, Smed_2752, Smed_1453, Smed_3182, Smed_3695, Smed_1373, Smed_3380, Smed_2390, Smed_5312, Smed_0528, Smed_1771, Smed_2012, Smed_0536, Smed_2880, Smed_2618, Smed_5604, Smed_5864, Smed_2158, Smed_3362, Smed_2763, Smed_3581, Smed_4248, Smed_5903, Smed_2466, Smed_4024, Smed_1184, Smed_2224, Smed_2092, Smed_2712, Smed_2450, Smed_4865, Smed_0371, Smed_0562, Smed_3164, Smed_3237, Smed_3238, Smed_2225, Smed_2619

Subsystem: Glycine, serine and threonine metabolism